# Protein export - Aggregatibacter actinomycetemcomitans ANH9381
KEGG pathway aao03060
Organism: Aggregatibacter actinomycetemcomitans ANH9381 (Prokaryotes > Bacteria > other Gammaproteobacteria > Aggregatibacter)
Genes are placed on KEGG's reference pathway by orthology. The organism may not use every step.
Only part of this genome's gene assignments is listed here.
Class: Genetic Information Processing > Folding, sorting and degradation

[Genes]
ANH9381_0930: preprotein translocase subunit SecA [K03070; EC 7.4.2.8]
ANH9381_0812: preprotein translocase subunit SecY [K03076]
ANH9381_0149: signal peptidase I [K03100; EC 3.4.21.89]
ANH9381_0111: signal peptidase II [K03101; EC 3.4.23.36]
ANH9381_0904: signal recognition particle protein [K03106; EC 3.6.5.4]
ANH9381_0486: cell division protein FtsY [K03110]
